AGORA2 Klebsiella pneumoniae 500 1420: Sulfur metabolism
Organism: Klebsiella pneumoniae 500 1420
12 reactions and 26 genes.
Reactions are grouped by the subsystem they have in other AGORA2 strains.

- S-Alkyl-L-cysteine S-oxide <-> 2-aminoacrylic acid + Alkyl sulfenate in the cytoplasm. S-Alkyl-L-cysteine S-oxide alkyl-sulfenate-lyase, encoded by J052_RS03640 or WP_004149836.1 or WP_004150915.1 or WP_002882943.1.
- 2 Aryl thiol + Hydroperoxide <-> Water + alcohol + Oxidized thiol-containing reductant (R-S-S-R) in the cytoplasm. thiol-containing-reductant:hydroperoxide oxidoreductase, encoded by WP_002906030.1 or WP_002913805.1 or WP_002890386.1.
- Acetoacetate + Coenzyme M + Nicotinamide adenine dinucleotide phosphate <-> Carbon dioxide + Nicotinamide adenine dinucleotide phosphate - reduced + 2-(2-Oxopropylthio)ethanesulfonate in the cytoplasm. 2-mercaptoethanesulfonate,acetoacetate:NADP+ oxidoreductase, encoded by WP_002898019.1.
- Water + S-Methyl-3-phospho-1-thio-D-glycerate <-> proton + S-Methyl-1-thio-D-glycerate + hydrogenphosphate in the cytoplasm. S-Methyl-3-phospho-1-thio-D-glycerate phosphohydrolase, encoded by J052_RS01845 or WP_002920257.1.
- ATP + GTP + Water + sulfate -> 5-adenylyl sulfate(2-) + GDP + hydrogenphosphate + Diphosphate in the cytoplasm. Sulfate adenyltransferase (EC 2.7.7.4), encoded by J052_RS05420 and (J052_RS05415 or WP_002915160.1).
- 2-Oxoglutarate + O2 + Taurine -> Aminoacetaldehyde + Carbon dioxide + proton + Sulfite + Succinate in the cytoplasm. Taurine dioxygenase (EC 1.14.11.17), encoded by J052_RS21030.
- 3 Water + Hydrogen sulfide + 3 Nicotinamide adenine dinucleotide phosphate <-> 5 proton + 3 Nicotinamide adenine dinucleotide phosphate - reduced + Sulfite in the cytoplasm. sulfite reductase (NADPH2) (EC 1.8.2.2), encoded by J052_RS05395 and J052_RS05390.
- hydrogen cyanide + thiosulfate(2-) <-> proton + Sulfite + thiocyanate in the cytoplasm. Thiosulfate Sulfurtransferase (EC 2.8.1.1), encoded by J052_RS01665.
- 2 Reduced glutathione + thiosulfate(2-) <-> Oxidized glutathione + Hydrogen sulfide + Sulfite in the cytoplasm. Thiosulfate thiol sulfurtransferase, encoded by WP_002908867.1.
- Reduced FMN + O2 + Taurine -> Aminoacetaldehyde + FMN + Water + proton + Sulfite in the cytoplasm. FMN-dependent monooxygenase taurine, encoded by J052_RS05230 or WP_002898293.1 or WP_004151832.1 or J052_RS16960 or J052_RS10740 or WP_002915347.1.
- Water + Phosphoadenosine phosphosulfate + Reduced thioredoxin -> AMP + 2 proton + hydrogenphosphate + Sulfite + Oxidized thioredoxin in the cytoplasm. AMP,sulfite:thioredoxin-disulfide oxidoreductase(adenosine-5-phosphosulfate-forming) (EC 1.8.4.10), encoded by J052_RS05400 and unknown gene.
- proton + Nicotinamide adenine dinucleotide phosphate - reduced + Oxidized thioredoxin <-> Nicotinamide adenine dinucleotide phosphate + Reduced thioredoxin in the cytoplasm. Thioredoxin reductase (EC 1.8.1.9), encoded by J052_RS17210.